KBase model GCF_000092425.1: Lysine biosynthesis
Organism: Truepera radiovictrix DSM 17093
9 reactions and 5 genes.
The model file names no subsystems; reactions are grouped by the subsystem or pathway that their identifiers have in BiGG, VMH, KEGG or MetaCyc, so a group may be only a fragment of its pathway.

reaction | equation | compartment | EC | gene rule | PMID
N6-Acetyl-LL-2,6-diaminoheptanedioate amidohydrolase | H2O + N-acetyl-LL-2,6-diaminopimelate <=> Acetate + LL-2,6-Diaminopimelate | cytosol | 3.5.1.47 | TRAD_RS11270 | -
rxn03012 | L-2-Amino-6-oxopimelate => H2O + H+ + tetrahydrodipicolinate | cytosol | 3.5.99.- | - | -
meso-2,6-diaminoheptanedioate carboxy-lyase (L-lysine-forming) | H+ + meso-2,6-Diaminopimelate => CO2 + L-Lysine | cytosol | 4.1.1.20 | TRAD_RS00695 | -
Homoisocitrate hydro-lyase | Homoisocitrate <=> H2O + cis-Homoaconitate | cytosol | 4.2.1.114, 4.2.1.36 | TRAD_RS06905 or TRAD_RS06900 | -
2-Hydroxybutane-1,2,4-tricarboxylate hydro-lyase | Homocitrate <=> H2O + cis-Homoaconitate | cytosol | 4.2.1.114 | TRAD_RS06905 or TRAD_RS06900 | -
acetyl-CoA:2-oxoglutarate C-acetyltransferase (thioester-hydrolysing, carboxymethyl forming) | H2O + Acetyl-CoA + 2-Oxoglutarate => CoA + H+ + Homocitrate | cytosol | 2.3.3.14, 4.1.3.21 | TRAD_RS06895 | -
2,3,4,5-Tetrahydrodipicolinate:NADP+ oxidoreductase | NADPH + H+ + Dihydrodipicolinate => NADP + tetrahydrodipicolinate | cytosol | 1.3.1.26 | - | -
UDP-N-acetylmuramoyl-L-alanyl-D-glutamate:(L)-meso-2,6-diaminoheptanedioate gamma-ligase (ADP-forming) | ATP + meso-2,6-Diaminopimelate + UDP-N-acetylmuramoyl-L-alanyl-D-glutamate => ADP + Phosphate + H+ + UDP-N-acetylmuramoyl-L-alanyl-D-gamma-glutamyl-meso-2-6-diaminopimelate | cytosol | 6.3.2.13 | - | -
UDP-N-acetylmuramoyl-L-alanyl-D-glutamyl-meso-2,6-diaminoheptanedioate:D-alanyl-D-alanine ligase(ADP-forming) | ATP + Ala-Ala + UDP-N-acetylmuramoyl-L-alanyl-D-gamma-glutamyl-meso-2-6-diaminopimelate => ADP + Phosphate + H+ + UDP-N-acetylmuramoyl-L-alanyl-D-glutamyl-6-carboxy-L-lysyl-D-alanyl- D-alanine | cytosol | 6.3.2.10, 6.3.2.15 | - | -